Path2Models BMID000000141842: Biosynthesis of type II polyketide products
Organism: Alkaliphilus metalliredigens (strain QYMF)
1 reaction and 1 gene.
The model assigns no subsystems; reactions are grouped by the KEGG pathway of their KEGG reaction, so a group may be only a fragment of its pathway. Arrows are two-way because the pipeline did not curate directions.

1. FMNH2:NAD+ oxidoreductase, EC 1.5.1.-, 1.5.1.29, 1.5.1.39, 1.5.1.41, 1.5.1.42
   2 H(+) + NADH(2-) + flavin mononucleotide <=> FMNH2 + NAD(+)  (intracellular)
   Genes: MetaCyc_GI5P_4468_MONOMER